One subsystem of bsubtilis (hollowjellyfish0405/GEM-Analysis-gapseq-AlphaGEM-Zebrafish), a genome-scale metabolic model of an organism or community that the file does not name: 5 reactions and 6 genes.

- 2-Oxoglutarate + L-Phenylalanine <-> L-Glutamate + Phenylpyruvate in the cytosol. L-Phenylalanine:2-oxoglutarate aminotransferase (EC 2.6.1.57), encoded by sp_O31665_O31665 or sp_P16524_P16524 or sp_P39643_P39643 or sp_P53001_P53001 or sp_Q795M6_Q795M6. MetaNetX MNXR102631.
- Pyruvate + L-Phenylalanine <-> L-Alanine + Phenylpyruvate in the cytosol. L-phenylalanine:pyruvate aminotransferase (EC 2.6.1.58), no gene assigned. MetaNetX MNXR106646.
- Pyruvate + L-Tyrosine <-> L-Alanine + p-hydroxyphenylpyruvate in the cytosol. L-tyrosine:pyruvate aminotransferase (EC 2.6.1.58), no gene assigned.
- NAD + L-Lactate <-> H+ + Pyruvate + NADH in the cytosol. (S)-Lactate:NAD+ oxidoreductase (EC 1.1.1.27), encoded by sp_P13714_P13714. KEGG R00703; MetaNetX MNXR101040.
- NAD + 3-Mercaptolactate <-> H+ + NADH + Mercaptopyruvate in the cytosol. 3-Mercaptolactate:NAD+ oxidoreductase (EC 1.1.1.27), encoded by sp_P13714_P13714. KEGG R03104; MetaNetX MNXR107949.

Genes: sp_O31665_O31665, sp_P16524_P16524, sp_P39643_P39643, sp_P53001_P53001, sp_Q795M6_Q795M6, sp_P13714_P13714

Subsystem: L-histidine degradation V